One subsystem of Model Exported from COBRA Toolbox (emilpaulitz/PCM), a genome-scale metabolic model of an organism or community that the file does not name: 6 reactions and 4 genes.

1. L-glutamate:ferredoxin oxidoreductase (transaminating), EC 1.4.7.1
   alpha-Ketoglutarate, 2-Oxoglutarate + Glutamine + 2 H+, proton + 2 Reduced ferredoxin => 2 Glutamate + 2 Oxidized ferredoxin  (chloroplast)
   Genes: ATCol_0_2G45610

2. L-glutamate:ferredoxin oxidoreductase (transaminating), EC 1.4.7.1
   alpha-Ketoglutarate, 2-Oxoglutarate + Glutamine + 2 H+, proton + 2 Reduced ferredoxin => 2 Glutamate + 2 Oxidized ferredoxin  (chloroplast)
   Genes: ATCol_0_5G12860

3. L-glutamate:ferredoxin oxidoreductase (transaminating), EC 1.4.7.1
   alpha-Ketoglutarate, 2-Oxoglutarate + Glutamine + 2 H+, proton + 2 Reduced ferredoxin => 2 Glutamate + 2 Oxidized ferredoxin  (chloroplast)
   Genes: ATCol_0_5G51060

4. acetyl-CoA:oxaloacetate C-acetyltransferase (thioester-hydrolysing), EC 2.3.3.1, 2.3.3.3, 2.3.3.5, 2.3.3.16
   H2O, water + [FA0705] CoA 2:0 [Acetyl coenzyme A] + Oxaloacetate => H+, proton + Citrate + Coenzyme A  (chloroplast)

5. citrate hydro-lyase (cis-aconitate-forming), EC 4.2.1.3
   Citrate => H2O, water + cis-Aconitate  (chloroplast)
   Genes: ATCol_0_2G19020

6. citrate hydro-lyase (cis-aconitate-forming) (reversible), EC 4.2.1.3
   H2O, water + cis-Aconitate => Citrate  (chloroplast)
   Genes: ATCol_0_2G19020

Subsystem: MetaCyc:nitrogen remobilization from senescing leaves